One subsystem of Model Exported from COBRA Toolbox (emilpaulitz/PCM), a genome-scale metabolic model of an organism or community that the file does not name: 7 reactions and 7 genes.

reaction | equation | compartment | EC | gene rule | PMID
APS reductase | 2 Glutathione + Adenosine 5-phosphosulfate → Adenosine 5-monophosphate + 2 H+, proton + Sulfite + Glutathione disulfide | chloroplast | 1.8.4.9 | ATZin9_1G54680 | -
ATP sulfurylase | Adenosine 5-triphosphate + H+, proton + Sulfate → Diphosphate, Pyrophosphate + Adenosine 5-phosphosulfate | chloroplast | 2.7.7.4 | ATZin9_3G32050 | -
APS reductase | 2 Glutathione + Adenosine 5-phosphosulfate → Adenosine 5-monophosphate + 2 H+, proton + Sulfite + Glutathione disulfide | chloroplast | 1.8.4.9 | ATZin9_4G15400 | -
ATP sulfurylase | Adenosine 5-triphosphate + H+, proton + Sulfate → Diphosphate, Pyrophosphate + Adenosine 5-phosphosulfate | chloroplast | 2.7.7.4 | ATZin9_4G22360 | -
APS reductase | 2 Glutathione + Adenosine 5-phosphosulfate → Adenosine 5-monophosphate + 2 H+, proton + Sulfite + Glutathione disulfide | chloroplast | 1.8.4.9 | ATZin9_4G29540 | -
ATP sulfurylase | Adenosine 5-triphosphate + H+, proton + Sulfate → Diphosphate, Pyrophosphate + Adenosine 5-phosphosulfate | chloroplast | 2.7.7.4 | ATZin9_5G42630 | -
SO3 reductase | 7 H+, proton + Sulfite + 6 Reduced ferredoxin → 3 H2O, water + 6 Oxidized ferredoxin + Hydrosulfide | chloroplast | 1.8.7.1 | ATZin9_5G13420 | -

Genes: ATZin9_1G54680, ATZin9_4G15400, ATZin9_4G29540, ATZin9_3G32050, ATZin9_4G22360, ATZin9_5G42630, ATZin9_5G13420

Subsystem: MetaCyc:assimilatory sulfate reduction II